Murein Recycling in Pantoea dispersa
Subsystem of Pantoea.dispersa_6_model (LanCong07/maize), a genome-scale metabolic model of Pantoea dispersa. It holds 7 reactions.
The model file names no subsystems; reactions are grouped by the subsystem or pathway that their identifiers have in BiGG, VMH, KEGG or MetaCyc, so a group may be only a fragment of its pathway.

1. Tetrapeptide (LalaDgluMdapDala) transport via ABC system (periplasm)
   L-alanine-D-glutamate-meso-2,6-diaminoheptanedioate-D-alanine [periplasm] + ATP [cytosol] + H2O [cytosol] => L-alanine-D-glutamate-meso-2,6-diaminoheptanedioate-D-alanine [cytosol] + ADP [cytosol] + H+ [cytosol] + Phosphate [cytosol]
   MetaNetX MNXR95050

2. UDP-N-acetylmuramate:L-alanyl-gamma-D-glutamyl-meso-diaminopimelate-D-alanine ligase
   L-alanine-D-glutamate-meso-2,6-diaminoheptanedioate-D-alanine + ATP + UDP-N-acetylmuramate => ADP + H+ + Phosphate + UDP-N-acetylmuramoyl-L-alanyl-D-gamma-glutamyl-meso-2,6-diaminopimelate-D-alanine  (cytosol)
   MetaNetX MNXR143441

3. UDP-N-acetylmuramoyl-L-alanyl-D-gamma-glutamyl-meso-2,6-diaminopimelate-D-alanine L,D-carboxypeptidase
   H2O + UDP-N-acetylmuramoyl-L-alanyl-D-gamma-glutamyl-meso-2,6-diaminopimelate-D-alanine => D-Alanine + UDP-N-acetylmuramoyl-L-alanyl-D-gamma-glutamyl-meso-2,6-diaminopimelate  (cytosol)
   MetaNetX MNXR105116

4. Murein D,D-endopeptidase (murein3px4p) (periplasm)
   H2O + Two disacharide linked murein units, tripeptide crosslinked tetrapeptide (A2pm->D-ala) (middle of chain) => Two linked disacharide tetrapeptide and tripeptide murein units (uncrosslinked, middle of chain)  (periplasm)
   MetaNetX MNXR101435

5. Murein L,D-endopeptidase (murein3px3p) (periplasm)
   H2O + Two disacharide linked murein units, tripeptide crosslinked tripeptide (A2pm->A2pm) (middle of chain) => Two linked disacharide tripeptide murein units (uncrosslinked, middle of chain)  (periplasm)
   MetaNetX MNXR143242

6. Murein lytic transglycosylase (murein3p3p) (periplasm)
   Two linked disacharide tripeptide murein units (uncrosslinked, middle of chain) => 2 N-Acetyl-D-glucosamine(anhydrous)N-Acetylmuramyl-tripeptide  (periplasm)
   MetaNetX MNXR143247

7. N-Acetyl-D-glucosamine(anhydrous)N-Acetylmuramyl-tripeptide amidase (periplasm)
   N-Acetyl-D-glucosamine(anhydrous)N-Acetylmuramyl-tripeptide + H2O => L-alanine-D-glutamate-meso-2,6-diaminoheptanedioate + N-Acetyl-D-glucosamine(anhydrous)N-Acetylmuramic acid  (periplasm)
   MetaNetX MNXR95543